One subsystem of filtered-Reactions.tbl (DriesClose/Validation-PaRMMoSaHN), a genome-scale metabolic model of an organism or community that the file does not name: 21 reactions and 6 genes.

1. acetyl-CoA:oxaloacetate C-acetyltransferase (thioester-hydrolysing), EC 2.3.3.3, 2.3.3.16, 2.3.3.1, 4.1.3.7
   H2O + Acetyl-CoA + Oxaloacetate → H+ + CoA + Citrate  (cytosol)
   Genes: BPNJPA_09110
   KEGG R00351; MetaNetX MNXR96920

2. citrate hydroxymutase, EC 4.2.1.3, 4.2.1.4
   Citrate ⇌ Isocitrate  (cytosol)
   Genes: BPNJPA_03405 or BPNJPA_05040
   KEGG R01324; MetaNetX MNXR95384

3. Isocitrate:NADP+ oxidoreductase (decarboxylating), EC 1.1.1.42
   NADP + Isocitrate → CO2 + 2-Oxoglutarate + NADPH  (cytosol)
   Genes: BPNJPA_09100
   KEGG R00267; MetaNetX MNXR100781

4. Isocitrate:NADP+ oxidoreductase (decarboxylating), EC 1.1.1.42
   NADP + Isocitrate ⇌ H+ + NADPH + Oxalosuccinate  (cytosol)
   Genes: BPNJPA_09100
   KEGG R01899; MetaNetX MNXR105340

5. oxalosuccinate carboxy-lyase (2-oxoglutarate-forming), EC 1.1.1.42
   H+ + Oxalosuccinate → CO2 + 2-Oxoglutarate  (cytosol)
   Genes: BPNJPA_09100
   KEGG R00268; MetaNetX MNXR105305

6. Isocitrate:NADP+ oxidoreductase, EC 1.1.1.42
   NADP + D-threo-Isocitric acid ⇌ H+ + NADPH + Oxalosuccinate  (cytosol)
   Genes: BPNJPA_09100

7. Isocitrate:NADP+ oxidoreductase, EC 1.1.1.42
   NADP + D-erythro-Isocitric acid ⇌ H+ + NADPH + Oxalosuccinate  (cytosol)
   Genes: BPNJPA_09100

8. isocitrate hydro-lyase (cis-aconitate-forming), EC 4.2.1.3, 4.2.1.4
   Isocitrate ⇌ H2O + cis-Aconitate  (cytosol)
   Genes: BPNJPA_03405 or BPNJPA_05040
   KEGG R01900; MetaNetX MNXR95387

9. citrate hydro-lyase (cis-aconitate-forming), EC 4.2.1.3, 4.2.1.4
   Citrate ⇌ H2O + cis-Aconitate  (cytosol)
   Genes: BPNJPA_03405 or BPNJPA_05040
   KEGG R01325; MetaNetX MNXR95386

10. isocitrate hydro-lyase (cis-aconitate-forming), EC 4.2.1.3, 4.2.1.4
   D-threo-Isocitric acid ⇌ H2O + cis-Aconitate  (cytosol)
   Genes: BPNJPA_03405 or BPNJPA_05040

11. isocitrate hydro-lyase (cis-aconitate-forming), EC 4.2.1.3, 4.2.1.4
   D-erythro-Isocitric acid ⇌ H2O + cis-Aconitate  (cytosol)
   Genes: BPNJPA_03405 or BPNJPA_05040

12. citrate hydroxymutase, EC 4.2.1.3, 4.2.1.4
   Citrate ⇌ D-threo-Isocitric acid  (cytosol)
   Genes: BPNJPA_03405 or BPNJPA_05040

13. Isocitrate:NADP+ oxidoreductase (decarboxylating), EC 1.1.1.42
   NADP + D-threo-Isocitric acid → CO2 + 2-Oxoglutarate + NADPH  (cytosol)
   Genes: BPNJPA_09100

14. citrate hydroxymutase, EC 4.2.1.3, 4.2.1.4
   Citrate ⇌ D-erythro-Isocitric acid  (cytosol)
   Genes: BPNJPA_03405 or BPNJPA_05040

15. Isocitrate:NADP+ oxidoreductase (decarboxylating), EC 1.1.1.42
   NADP + D-erythro-Isocitric acid → CO2 + 2-Oxoglutarate + NADPH  (cytosol)
   Genes: BPNJPA_09100

16. fumarate reductase, EC 1.3.5.1
   Fumarate + Menaquinol 8 → Succinate + Menaquinone 8  (cytosol)
   Genes: BPNJPA_15105 or BPNJPA_15110

17. fumarate reductase complex (i.e. FRD, involved in anaerobic respiration, repressed in aerobic respiration), EC 1.3.5.1
   Succinate + Ubiquinone-8 → Fumarate + Ubiquinol-8  (cytosol)
   Genes: BPNJPA_15105 or BPNJPA_15110

18. fumarate reductase, EC 1.3.5.1
   Fumarate + 2-Demethylmenaquinol 8 → Succinate + 2-Demethylmenaquinone 8  (cytosol)
   Genes: BPNJPA_15105 or BPNJPA_15110

19. Succinic dehydrogenase, EC 1.3.5.1
   Succinate + Ubiquinone-6 → Fumarate + Ubiquinol-6  (cytosol)
   Genes: BPNJPA_15105 or BPNJPA_15110

20. succinate dehydrogenase (menaquinol 7:0 proton), EC 1.3.5.1
   Fumarate [cytosol] + mql7 [extracellular space] ⇌ Succinate [cytosol] + Menaquinone 7 [extracellular space]
   Genes: BPNJPA_15105 or BPNJPA_15110

21. succinate dehydrogenase (methylmenaquinol 7: 0proton), EC 1.3.5.1
   Fumarate [cytosol] + methymenaquinol 7 [extracellular space] → Succinate [cytosol] + methylmenaquinone 7 [extracellular space]
   Genes: BPNJPA_15105 or BPNJPA_15110

Subsystem: partial TCA cycle (obligate autotrophs)